One subsystem of Fusarium_vanettenii_77-13-4_GCF_000151355.1-O--120.1550486941573 (zoey-rw/soil_microbe_GEMs), a genome-scale metabolic model of Fusarium vanettenii: 8 reactions and 6 genes.
The model file names no subsystems; reactions are grouped by the subsystem or pathway that their identifiers have in BiGG, VMH, KEGG or MetaCyc, so a group may be only a fragment of its pathway.

- NAD(1-) + (-)-quinate ⇌ 3-dehydroquinate + H+ + NADH(2-) in the cytosol. L-quinate:NAD+ 3-oxidoreductase (1.1.1.24|1.1.1.282), encoded by XP_003045778.1 or XP_003041140.1.
- 3-dehydroquinate → 3-dehydroshikimate + water in the cytosol. 3-Dehydroquinate hydro-lyase (4.2.1.10), encoded by XP_003048265.1.
- 3-dehydroshikimate + 2 H+ + NADH(2-) → NAD(1-) + shikimate in the cytosol. shikimate:NAD+ 3-oxidoreductase (1.1.1.282), no gene assigned.
- ATP(4-) + shikimate → ADP(3-) + 2 H+ + shikimate 5-phosphate(3-) in the cytosol. ATP:shikimate 3-phosphotransferase (2.7.1.71), encoded by XP_003048265.1.
- phosphonatoenolpyruvate + shikimate 5-phosphate(3-) → 5-O-(1-carboxylatovinyl)-3-phosphonatoshikimate + hydrogenphosphate in the cytosol. Phosphoenolpyruvate:3-phosphoshikimate 5-O-(1-carboxyvinyl)-transferase (2.5.1.19), encoded by XP_003048265.1.
- 5-O-(1-carboxylatovinyl)-3-phosphonatoshikimate → chorismate(2-) + hydrogenphosphate in the cytosol. 5-O-(1-Carboxyvinyl)-3-phosphoshikimate phosphate-lyase (chorismate-forming) (4.2.3.5), encoded by XP_003051122.1.
- chorismate(2-) → (1s,4s)-prephenate(2-) in the cytosol. Chorismate pyruvatemutase (5.4.99.5), encoded by XP_003046676.1.
- H+ + (1s,4s)-prephenate(2-) → carbon dioxide + water + keto-phenylpyruvate in the cytosol. prephenate hydro-lyase (decarboxylating phenylpyruvate-forming) (4.2.1.51|4.2.1.91), encoded by XP_003048781.1.

Subsystem: Phenylalanine, tyrosine and tryptophan biosynthesis